One subsystem of AGORA2 Escherichia coli BCE019 MS 13, a genome-scale metabolic model of Escherichia coli BCE019 MS 13, version 2.01: 9 reactions and 16 genes.

1. 3, 4-Dihydroxyphenylethyleneglycol:NAD+ Oxidoreductase, EC 1.1.1.1
   3,4-Dihydroxymandelaldehyde + proton + Nicotinamide adenine dinucleotide - reduced <=> 3,4-Dihydroxyphenylethyleneglycol + Nicotinamide adenine dinucleotide  (cytosol)
   Genes: ECBCE019MS13_RS02065 or WP_001058802.1 or ECBCE019MS13_RS05830 or ECBCE019MS13_RS05395 or WP_000061766.1 or WP_000737356.1 or ECBCE019MS13_RS17440

2. Arogenate dehydrogenase (NAD+), EC 1.3.1.43
   L-Arogenate + Nicotinamide adenine dinucleotide <=> Carbon dioxide + Nicotinamide adenine dinucleotide - reduced + L-tyrosine  (cytosol)
   Genes: 1116115.3.2756_10_23.peg

3. 2-iminoacetate synthase
   S-Adenosyl-L-methionine + Nicotinamide adenine dinucleotide phosphate - reduced + L-tyrosine <=> 5-Deoxyadenosine + proton + Iminoglycine + L-methionine + Nicotinamide adenine dinucleotide phosphate + p-Cresol  (cytosol)
   Genes: 1116115.3.4433.peg

4. Tyrosine Transaminase, EC 2.6.1.1, 2.6.1.5, 2.6.1.57, 2.6.1.9
   2-Oxoglutarate + L-tyrosine <=> 3-(4-hydroxyphenyl)pyruvate + L-glutamate  (cytosol)
   Genes: 1116115.3.2179_20.peg or 1116115.3.4500_16.peg or 1116115.3.952_21.peg

5. 4-Hydroxyphenylpyruvate:Oxygen Oxidoreductase, EC 1.13.11.27
   3-(4-hydroxyphenyl)pyruvate + O2 => Carbon dioxide + homogentisate  (cytosol)
   Genes: ECBCE019MS13_RS02375 or ECBCE019MS13_RS02375

6. 4-Hydroxyphenylpyruvate:oxygen oxidoreductase (decarboxylating)
   2 3-(4-hydroxyphenyl)pyruvate + O2 => 2 4-hydroxyphenylacetate + 2 Carbon dioxide  (cytosol)
   Genes: WP_001698094.1

7. 3-Maleylpyruvate cis-trans-isomerase
   Maleylpyruvate <=> 3-Fumarylpyruvate  (cytosol)
   Genes: WP_000861334.1

8. prephenate dehydrogenase, EC 1.3.1.12
   Nicotinamide adenine dinucleotide + Prephenate => 3-(4-hydroxyphenyl)pyruvate + Carbon dioxide + Nicotinamide adenine dinucleotide - reduced  (cytosol)
   Genes: 1116115.3.2756_10_23.peg

9. PrephenateNADP+ oxidoreductase(decarboxylating), EC 1.3.1.13
   Nicotinamide adenine dinucleotide phosphate + Prephenate => 3-(4-hydroxyphenyl)pyruvate + Carbon dioxide + Nicotinamide adenine dinucleotide phosphate - reduced  (cytosol)
   Genes: ECBCE019MS13_RS10965

Subsystem: Tyrosine metabolism